One subsystem of 1622075.0 (lanl/friendlyNets), a genome-scale metabolic model of Olsenella massiliensis: 5 reactions and 5 genes.
The model file names no subsystems; reactions are grouped by the subsystem or pathway that their identifiers have in BiGG, VMH, KEGG or MetaCyc, so a group may be only a fragment of its pathway.

- (R)-3-Hydroxybutanoyl-CoA <-> Crotonyl-CoA + H2O in the cytosol. (3R)-3-Hydroxybutanoyl-CoA hydro-lyase (EC 4.2.1.55), encoded by WP_058269980.1.
- NAD + Glycerate <-> Tartronate semialdehyde + NADH + H+ in the cytosol. (R)-Glycerate:NAD+ oxidoreductase (EC 1.1.1.60), encoded by WP_058270024.1.
- NADP + Glycerate <-> NADPH + H+ + Tartronate semialdehyde in the cytosol. (R)-Glycerate:NADP+ oxidoreductase (EC 1.1.1.60), encoded by WP_058270024.1.
- 4-Hydroxy-2-oxoglutarate <-> Glyoxalate + Pyruvate in the cytosol. 4-hydroxy-2-oxoglutarate glyoxylate-lyase (pyruvate-forming) (EC 4.1.3.16, 4.1.3.42), encoded by WP_082629992.1 and WP_082629992.1.
- 2-Phosphoglycolate + H2O -> Glycolate + Phosphate in the cytosol. 2-Phosphoglycolate phosphohydrolase (EC 3.1.3.18), encoded by WP_058270239.1 or WP_058271147.1.

Subsystem: Glyoxylate and dicarboxylate metabolism